One subsystem of Path2Models BMID000000141808, a genome-scale metabolic model of Mycoplasma genitalium (strain ATCC 33530 / G-37 / NCTC 10195): 4 reactions and 4 genes.
The model assigns no subsystems; reactions are grouped by the KEGG pathway of their KEGG reaction, so a group may be only a fragment of its pathway. Arrows are two-way because the pipeline did not curate directions.

1. butanal:NADP+ oxidoreductase (CoA-acylating), EC 1.2.1.10, 1.2.1.57
   H(+) + butanoyl-CoA + NADPH <-> butanal + CoA + NADP(+)  (intracellular)

2. R03545, EC 1.1.1.-
   H(+) + butanal + NADPH <-> butan-1-ol + NADP(+)  (intracellular)

3. Acetyl-CoA:formate C-acetyltransferase, EC 1.97.1.4, 2.3.1.54
   CoA + pyruvate <-> acetyl-CoA(4-) + formate  (intracellular)
   Genes: MG_271 or MG_272 or MG_273 or MG_274

4. pyruvate:ferredoxin 2-oxidoreductase (CoA-acetylating), EC 1.2.7.-, 1.2.7.1
   H(+) + CO(2) + reduced ferredoxin + acetyl-CoA(4-) <-> CoA + oxidized ferredoxin + pyruvate  (intracellular)
   Genes: MG_271 or MG_272 or MG_273 or MG_274

Subsystem: Butanoate metabolism